AGORA2 Escherichia coli KTE158: Arginine and proline metabolism
Organism: Escherichia coli KTE158
46 reactions and 68 genes.

- 1-Pyrroline-4-hydroxy-2-carboxylate + H2O + H+ <-> 2,5-Dioxopentanoate + Ammonium in the cytosol. 1-Pyrroline-4-hydroxy-2-carboxylate aminohydrolase (decyclizing) (EC 3.5.4.22), encoded by A31C_RS17730.
- 5-Deoxyadenosine + H2O -> 5-deoxyribose + Adenine in the cytosol. 5-deoxyadenosine nuclosidase, no gene assigned.
- trans-Aconitate + S-Adenosyl-L-methionine -> E-3-carboxy-2-pentenedioate 6-methyl ester + S-Adenosyl-L-homocysteine in the cytosol. Trans-aconitate methyltransferase (EC 2.1.1.144), encoded by WP_001286583.1 or A31C_RS11895.
- S-Adenosyl-L-methionine + [Myeline basic protein] L-arginine <-> S-Adenosyl-L-homocysteine + H+ + [Myeline basic protein] N(omega)-methyl-L-arginine in the cytosol. S-Adenosyl-L-methionine:[myelin-basic-protein]-arginine N-omega methyltransferase, encoded by WP_000096036.1.
- N(2)-acetyl-L-ornithine + 2-Oxoglutarate <-> 2-acetamido-5-oxopentanoate + L-glutamate in the cytosol. acetylornithine transaminase (EC 2.6.1.11), encoded by 1182731.3.116_7.peg.
- ATP + L-glutamate -> ADP + L-Glutamate 5-phosphate in the cytosol. glutamate 5-kinase (EC 2.7.2.11), encoded by 1182731.3.932.peg.
- L-Glutamate 5-phosphate + H+ + NADPH <-> L-Glutamate 5-semialdehyde + NADP+ + phosphate in the cytosol. Glutamate-5-semialdehyde dehydrogenase, reversible (EC 1.2.1.41), encoded by 1182731.3.933.peg.
- N(2)-acetyl-L-ornithine + L-glutamate <-> N-acetyl-L-glutamate(2-) + Ornithine in the cytosol. ornithine transacetylase (EC 2.3.1.35), encoded by 1182731.3.115_17.peg.
- N-acetyl-L-glutamate(2-) + ATP -> N-acetyl-L-gamma-glutamyl phosphate(3-) + ADP in the cytosol. acetylglutamate kinase (EC 2.7.2.8), encoded by (A31C_RS22210 or WP_001309895.1) or (A31C_RS22210 or WP_001309895.1).
- 4-Aminobutanoate + L-arginine <-> 4-Guanidinobutanoate + Ornithine in the cytosol. L-Arginine:glycine amidinotransferase, encoded by A31C_RS07115 or A31C_RS19850 or A31C_RS15290 or A31C_RS22270.
- 4-Guanidinobutanoate + H2O <-> 4-Aminobutanoate + Urea in the cytosol. 4-Guanidinobutanoate amidinohydrolase, encoded by A31C_RS18075 or WP_001309292.1.
- S-Adenosyl-L-methionine + H+ -> S-Adenosylmethioninamine + CO2 in the cytosol. Adenosylmethionine Decarboxylase (EC 4.1.1.50), encoded by A31C_RS19320.
- Allophanate + H2O + 3 H+ -> 2 CO2 + 2 Ammonium in the cytosol. allophanate hydrolase (EC 3.5.1.54), encoded by A31C_RS16150 and A31C_RS16145.
- 4-Guanidinobutanamide + H2O -> 4-Guanidinobutanoate + Ammonium in the cytosol. amidase (EC 3.5.1.4), encoded by A31C_RS18725.
- H2O + 2-Phenylacetamide -> Ammonium + phenylacetate in the cytosol. amidase (EC 3.5.1.4), encoded by A31C_RS18725.
- Acetamide + H2O -> Acetate + Ammonium in the cytosol. amidase (EC 3.5.1.4), encoded by A31C_RS18725.
- Acrylamide + H2O -> acrylate + Ammonium in the cytosol. amidase (EC 3.5.1.4), encoded by A31C_RS18725.
- L-arginine + H+ -> agmatinium(2+) + CO2 in the cytosol. arginine decarboxylase (EC 4.1.1.19), encoded by A31C_RS21440 or A31C_RS04825 or (WP_001352954.1 or WP_000978649.1).
- agmatinium(2+) + H2O -> Putrescine + Urea in the cytosol. agmatinase (EC 3.5.3.11), encoded by A31C_RS04835 or WP_000105566.1.
- Putrescine + Spermidine <-> trimethylenediaminium + Homospermidine in the cytosol. Spermidine:putrescine 4-aminobutyltransferase, encoded by WP_001309892.1 or A31C_RS22315.
- 2 Putrescine <-> Homospermidine + Ammonium in the cytosol. Putrescine:putrescine 4-aminobutyltransferase (ammonia-forming), encoded by WP_001309892.1 or A31C_RS22315.
- 2-Oxoglutarate + Putrescine -> 4-Aminobutanal + L-glutamate in the cytosol. Putrescine Transaminase (EC 2.6.1.29), encoded by A31C_RS03910 or WP_001309772.1.
- L-arginine <-> D-arginine in the cytosol. Arginine racemase, encoded by A31C_RS00025 or A31C_RS07590.
- L-arginine + Succinyl-CoA -> CoA + H+ + N2-Succinyl-L-arginine in the cytosol. Arginine succinyltransferase (EC 2.3.1.109), encoded by A31C_RS10680 or WP_000989429.1.
- 2 H2O + 2 H+ + N2-Succinyl-L-arginine -> CO2 + 2 Ammonium + N2-Succinyl-L-ornithine in the cytosol. Succinylarginine dihydrolase (EC 2.6.1.69), encoded by A31C_RS10690 or WP_000994992.1.
- 2-Oxoglutarate + N2-Succinyl-L-ornithine -> L-glutamate + N2-Succinyl-L-glutamate 5-semialdehyde in the cytosol. Succinylornithine transaminase (EC 2.6.1.81), encoded by A31C_RS10675.
- H2O + NAD+ + N2-Succinyl-L-glutamate 5-semialdehyde -> 2 H+ + NADH + N2-Succinyl-L-glutamate in the cytosol. Succinylglutamic semialdehyde dehydrogenase (EC 1.2.1.71), encoded by A31C_RS10685.
- H2O + N2-Succinyl-L-glutamate -> L-glutamate + Succinate in the cytosol. Succinylglutamate desuccinylase (EC 3.5.1.96), encoded by (WP_000368473.1 or A31C_RS10695) or (A31C_RS10695 or WP_000368473.1).
- ATP + CO2 + Ammonium -> ADP + Carbamoyl phosphate + 2 H+ in the cytosol. Carbamate kinase, encoded by WP_000661629.1 or A31C_RS18155 or A31C_RS17195 or WP_000855391.1.
- N(2)-acetyl-L-ornithine + Carbamoyl phosphate -> N-Acetyl-L-citrulline + phosphate in the cytosol. N-acetylornithine carbamoyltransferase (EC 2.1.3.9), encoded by WP_000098632.1 or WP_000087308.1 or A31C_RS04845 or A31C_RS07110.
- creatinine + H2O + H+ <-> N-Methylhydantoin + Ammonium in the cytosol. Creatinine iminohydrolase, encoded by A31C_RS12865 or WP_001176295.1.
- 2-Oxoglutarate + erythro-4-hydroxy-L-glutamate(1-) -> 4-hydroxy-2-oxoglutarate(2-) + L-glutamate in the cytosol. L-Erythro-4-Hydroxyglutamate:2-Oxoglutarate Aminotransferase (EC 2.6.1.1), encoded by WP_000462687.1 or A31C_RS14760.
- 4-hydroxy-2-oxoglutarate(2-) <-> glyoxylate + Pyruvate in the cytosol. 2-dehydro-3-deoxy-phosphogluconate aldolase (EC 4.1.2.14), encoded by (A31C_RS10180 and A31C_RS10180) or A31C_RS10180.
- gamma-glutamyl-gamma-butyraldehyde + H2O + NADP+ <-> gamma-glutamyl-gamma aminobutyric acid + 2 H+ + NADPH in the cytosol. gamma-glutamyl-gamma aminobutyric acid dehydrogenase (EC 1.2.1.-), encoded by A31C_RS12745 or (A31C_RS02275 or WP_001289182.1 or WP_000799946.1).
- gamma-glutamyl-gamma-butyraldehyde + H2O + NAD+ <-> gamma-glutamyl-gamma aminobutyric acid + 2 H+ + NADH in the cytosol. Gamma-glutamyl-gamma aminobutyric acid dehydrogenase, NAD (EC 1.2.1.-), encoded by A31C_RS12745 or (A31C_RS02275 or WP_001289182.1 or WP_000799946.1).
- 5-Methylthioadenosine + H2O -> 5-Methylthio-D-ribose + Adenine in the cytosol. methylthioadenosine nucleosidase (EC 3.2.2.16), encoded by A31C_RS19125 and A31C_RS19125.
- 5-Methylthio-D-ribose + ATP -> 5-Methylthio-5-deoxy-D-ribose 1-phosphate + ADP + H+ in the cytosol. 5-methylthioribose kinase (EC 2.7.1.100), encoded by A31C_RS20495 or WP_000132327.1.
- 5-Methylthio-5-deoxy-D-ribose 1-phosphate <-> 5-Methylthio-5-deoxy-D-ribulose 1-phosphate in the cytosol. 5-Methylthioribose-1-Phosphate Isomerase (EC 5.3.1.23), encoded by A31C_RS20490 or WP_001022014.1.
- NADP+ + L-proline <-> 1-Pyrroline-5-carboxylate + 2 H+ + NADPH in the cytosol. L-ProlineNADP+ 5-oxidoreductase (EC 1.5.1.2), encoded by WP_001304841.1 or A31C_RS17870.
- NAD+ + L-proline -> 1-Pyrroline-5-carboxylate + 2 H+ + NADH in the cytosol. L-ProlineNAD+ 5-Oxidoreductase (EC 1.5.1.2, 1.5.99.8), encoded by A31C_RS17870 or WP_001304841.1.
- FAD + L-proline -> 1-Pyrroline-5-carboxylate + FADH2 + H+ in the cytosol. Proline Dehydrogenase (EC 1.5.-.-, 1.5.99.8), encoded by A31C_RS14400.
- trans-4-hydroxy-L-proline + FAD <-> L-1-Pyrroline-3-hydroxy-5-carboxylate + FADH2 + H+ in the cytosol. Proline dehydrogenase (trans-4-Hydroxy-L-proline) (EC 1.5.99.8), encoded by A31C_RS14400.
- Glutathionylspermidine + H2O -> Reduced glutathione + Spermidine in the cytosol. Glutathionylspermidine amidase (EC 3.5.1.78), encoded by A31C_RS04290.
- ATP + Reduced glutathione + Spermidine -> ADP + Glutathionylspermidine + H+ + phosphate in the cytosol. Glutathionylspermidine synthetase (EC 6.3.1.8), encoded by A31C_RS04290.
- Acetyl-CoA + Spermidine -> N(1)-acetylspermidinium(2+) + CoA + H+ in the cytosol. Spermidine acetyltransferase (EC 2.3.1.57), encoded by A31C_RS11505 or WP_001138584.1.
- Acetyl-CoA + Spermidine -> CoA + H+ + N(8)-acetylspermidinium(2+) in the cytosol. Spermidine acetyltransferase (N8) (EC 2.3.1.57, 2.6.1.29), encoded by A31C_RS11505 or WP_001138584.1.